Folate Metabolism in Homo sapiens
Subsystem of RPMI_8226_Zielinski_2017_core (PhysiCelldFBA/dfba_sbml_models), a genome-scale metabolic model of Homo sapiens. It holds 5 reactions and 6 genes.
The model file names no subsystems; reactions are grouped by the subsystem or pathway that their identifiers have in BiGG, VMH, KEGG or MetaCyc, so a group may be only a fragment of its pathway.

1. methylenetetrahydrofolate dehydrogenase (NADP) (MTHFD), EC 1.5.1.5
   5,10-Methylenetetrahydrofolate + NADP+ ⇌ 5,10-Methenyltetrahydrofolate + NADPH  (cytosol)
   Genes: MTHFD1

2. methenyltetrahydrofolate cyclohydrolase (MTHFC), EC 1.5.1.15, 3.5.4.9
   H2O + 5,10-Methenyltetrahydrofolate ⇌ 10-Formyltetrahydrofolate + H+  (cytosol)
   Genes: MTHFD1 or MTHFD2L or MTHFD2P1

3. formyltetrahydrofolate dehydrogenase (FTHFDH), EC 1.5.1.6
   10-Formyltetrahydrofolate + H2O + NADP+ → CO2 + H+ + NADPH + 5,6,7,8-Tetrahydrofolate  (cytosol)
   Genes: ALDH1L1

4. methylenetetrahydrofolate dehydrogenase (NAD), mitochondrial (MTHFD2m), EC 1.5.1.15
   5,10-Methylenetetrahydrofolate + NAD+ → 5,10-Methenyltetrahydrofolate + NADH  (mitochondrion)
   Genes: MTHFD2

5. methenyltetrahydrifikate cyclohydrolase, mitochondrial (MTHFCm), EC 1.5.1.15, 3.5.4.9
   H2O + 5,10-Methenyltetrahydrofolate ⇌ 10-Formyltetrahydrofolate + H+  (mitochondrion)
   Genes: MTHFD1L or MTHFD2

Genes: ALDH1L1, MTHFD1, MTHFD2L, MTHFD2P1, MTHFD1L, MTHFD2